Glycerophospholipid metabolism in Saccharomyces cerevisiae (part 4 of 4)
Subsystem of Saccharomyces_cerevisiae (Yeast-Species-GEMs, yeastGEM), a genome-scale metabolic model of Saccharomyces cerevisiae. It holds 572 reactions and 41 genes.

reaction | equation | compartment | EC | gene rule | PMID
CL (1-18:0, 2-16:1, 3-16:0, 4-18:1) phospholipase (1-position), mitochondrial membrane | H2O + cardiolipin (1-18:0, 2-16:1, 3-16:0, 4-18:1) → H+ + monolysocardiolipin (2-16:1, 3-16:0, 4-18:1) + stearate | mitochondrial membrane | 3.5.1.- | CLD1 | -
CL (1-18:0, 2-16:1, 3-16:0, 4-18:1) phospholipase (3-position), mitochondrial membrane | H2O + cardiolipin (1-18:0, 2-16:1, 3-16:0, 4-18:1) → H+ + palmitate + monolysocardiolipin (1-18:0, 2-16:1, 4-18:1) | mitochondrial membrane | 3.5.1.- | CLD1 | -
CL synthase (1-18:1, 2-16:1, 3-16:0, 4-18:1), mitochondrial membrane | CDP-diacylglycerol (1-18:1, 2-16:1) + phosphatidylglycerol (1-16:0, 2-18:1) → H+ + CMP + cardiolipin (1-18:1, 2-16:1, 3-16:0, 4-18:1) | mitochondrial membrane | 2.7.8.41 | CRD1 | -
CL synthase (1-16:0, 2-18:1, 3-16:0, 4-18:1), mitochondrial membrane | CDP-diacylglycerol (1-16:0, 2-18:1) + phosphatidylglycerol (1-16:0, 2-18:1) → H+ + CMP + cardiolipin (1-16:0, 2-18:1, 3-16:0, 4-18:1) | mitochondrial membrane | 2.7.8.41 | CRD1 | -
CL (1-16:0, 2-18:1, 3-16:0, 4-18:1) phospholipase (1-position), mitochondrial membrane | H2O + cardiolipin (1-16:0, 2-18:1, 3-16:0, 4-18:1) → H+ + palmitate + monolysocardiolipin (2-18:1, 3-16:0, 4-18:1) | mitochondrial membrane | 3.5.1.- | CLD1 | -
CL (1-16:0, 2-18:1, 3-16:0, 4-18:1) phospholipase (3-position), mitochondrial membrane | H2O + cardiolipin (1-16:0, 2-18:1, 3-16:0, 4-18:1) → H+ + palmitate + monolysocardiolipin (1-16:0, 2-18:1, 4-18:1) | mitochondrial membrane | 3.5.1.- | CLD1 | -
CL synthase (1-16:1, 2-18:1, 3-16:0, 4-18:1), mitochondrial membrane | CDP-diacylglycerol (1-16:1, 2-18:1) + phosphatidylglycerol (1-16:0, 2-18:1) → H+ + CMP + cardiolipin (1-16:1, 2-18:1, 3-16:0, 4-18:1) | mitochondrial membrane | 2.7.8.41 | CRD1 | -
PG phospholipase C (1-16:0, 2-18:1), mitochondrial membrane | H2O + phosphatidylglycerol (1-16:0, 2-18:1) → H+ + glycerol 3-phosphate + diglyceride (1-16:0, 2-18:1) | mitochondrial membrane | 3.1.4.- | PGC1 | -
phosphatidylglycerolphosphate synthase (1-16:1, 2-18:1), mitochondrial membrane | CDP-diacylglycerol (1-16:1, 2-18:1) + glycerol 3-phosphate → H+ + CMP + 3-(3-sn-phosphatidyl)-sn-glycerol 1-phosphate (1-16:1, 2-18:1) | mitochondrial membrane | 2.7.8.5 | PGS1 | -
PGP phosphatase (1-16:1, 2-18:1), mitochondrial membrane | 3-(3-sn-phosphatidyl)-sn-glycerol 1-phosphate (1-16:1, 2-18:1) + H2O → phosphate + phosphatidylglycerol (1-16:1, 2-18:1) | mitochondrial membrane | 3.1.3.27 | GEP4 | -
CL synthase (1-16:0, 2-16:1, 3-16:1, 4-18:1), mitochondrial membrane | CDP-diacylglycerol (1-16:0, 2-16:1) + phosphatidylglycerol (1-16:1, 2-18:1) → H+ + CMP + cardiolipin (1-16:0, 2-16:1, 3-16:1, 4-18:1) | mitochondrial membrane | 2.7.8.41 | CRD1 | -
CL synthase (1-16:1, 2-16:1, 3-16:1, 4-18:1), mitochondrial membrane | CDP-diacylglycerol (1-16:1, 2-16:1) + phosphatidylglycerol (1-16:1, 2-18:1) → H+ + CMP + cardiolipin (1-16:1, 2-16:1, 3-16:1, 4-18:1) | mitochondrial membrane | 2.7.8.41 | CRD1 | -
CL synthase (1-18:0, 2-16:1, 3-16:1, 4-18:1), mitochondrial membrane | CDP-diacylglycerol (1-18:0, 2-16:1) + phosphatidylglycerol (1-16:1, 2-18:1) → H+ + CMP + cardiolipin (1-18:0, 2-16:1, 3-16:1, 4-18:1) | mitochondrial membrane | 2.7.8.41 | CRD1 | -
CL synthase (1-18:1, 2-16:1, 3-16:1, 4-18:1), mitochondrial membrane | CDP-diacylglycerol (1-18:1, 2-16:1) + phosphatidylglycerol (1-16:1, 2-18:1) → H+ + CMP + cardiolipin (1-18:1, 2-16:1, 3-16:1, 4-18:1) | mitochondrial membrane | 2.7.8.41 | CRD1 | -
CL synthase (1-16:0, 2-18:1, 3-16:1, 4-18:1), mitochondrial membrane | CDP-diacylglycerol (1-16:0, 2-18:1) + phosphatidylglycerol (1-16:1, 2-18:1) → H+ + CMP + cardiolipin (1-16:0, 2-18:1, 3-16:1, 4-18:1) | mitochondrial membrane | 2.7.8.41 | CRD1 | -
CL synthase (1-16:1, 2-18:1, 3-16:1, 4-18:1), mitochondrial membrane | CDP-diacylglycerol (1-16:1, 2-18:1) + phosphatidylglycerol (1-16:1, 2-18:1) → H+ + CMP + cardiolipin (1-16:1, 2-18:1, 3-16:1, 4-18:1) | mitochondrial membrane | 2.7.8.41 | CRD1 | -
PG phospholipase C (1-16:1, 2-18:1), mitochondrial membrane | H2O + phosphatidylglycerol (1-16:1, 2-18:1) → H+ + glycerol 3-phosphate + diglyceride (1-16:1, 2-18:1) | mitochondrial membrane | 3.1.4.- | PGC1 | -
CDP-diacylglycerol synthase (1-16:1, 2-16:1), mitochondrial membrane | CTP + H+ + phosphatidate (1-16:1, 2-16:1) ⇌ diphosphate + CDP-diacylglycerol (1-16:1, 2-16:1) | mitochondrial membrane | 2.7.7.41 | CDS1 | -
CDP-diacylglycerol synthase (1-18:0, 2-16:1), mitochondrial membrane | CTP + H+ + phosphatidate (1-18:0, 2-16:1) ⇌ diphosphate + CDP-diacylglycerol (1-18:0, 2-16:1) | mitochondrial membrane | 2.7.7.41 | CDS1 | -
CDP-diacylglycerol synthase (1-18:1, 2-16:1), mitochondrial membrane | CTP + H+ + phosphatidate (1-18:1, 2-16:1) ⇌ diphosphate + CDP-diacylglycerol (1-18:1, 2-16:1) | mitochondrial membrane | 2.7.7.41 | CDS1 | -
CDP-diacylglycerol synthase (1-16:0, 2-18:1), mitochondrial membrane | CTP + H+ + phosphatidate (1-16:0, 2-18:1) ⇌ diphosphate + CDP-diacylglycerol (1-16:0, 2-18:1) | mitochondrial membrane | 2.7.7.41 | CDS1 | -
CDP-diacylglycerol synthase (1-16:1, 2-18:1), mitochondrial membrane | CTP + H+ + phosphatidate (1-16:1, 2-18:1) ⇌ diphosphate + CDP-diacylglycerol (1-16:1, 2-18:1) | mitochondrial membrane | 2.7.7.41 | CDS1 | -
PS decarboxylase (1-16:0, 2-16:1), mitochondrial membrane | H+ + phosphatidyl-L-serine (1-16:0, 2-16:1) → carbon dioxide + phosphatidylethanolamine (1-16:0, 2-16:1) | mitochondrial membrane | 4.1.1.65 | PSD1 | -
PS decarboxylase (1-16:1, 2-16:1), mitochondrial membrane | H+ + phosphatidyl-L-serine (1-16:1, 2-16:1) → carbon dioxide + phosphatidylethanolamine (1-16:1, 2-16:1) | mitochondrial membrane | 4.1.1.65 | PSD1 | -
PS decarboxylase (1-18:0, 2-16:1), mitochondrial membrane | H+ + phosphatidyl-L-serine (1-18:0, 2-16:1) → carbon dioxide + phosphatidylethanolamine (1-18:0, 2-16:1) | mitochondrial membrane | 4.1.1.65 | PSD1 | -
PS decarboxylase (1-18:1, 2-16:1), mitochondrial membrane | H+ + phosphatidyl-L-serine (1-18:1, 2-16:1) → carbon dioxide + phosphatidylethanolamine (1-18:1, 2-16:1) | mitochondrial membrane | 4.1.1.65 | PSD1 | -
PS decarboxylase (1-16:0, 2-18:1), mitochondrial membrane | H+ + phosphatidyl-L-serine (1-16:0, 2-18:1) → carbon dioxide + phosphatidylethanolamine (1-16:0, 2-18:1) | mitochondrial membrane | 4.1.1.65 | PSD1 | -
PS decarboxylase (1-16:1, 2-18:1), mitochondrial membrane | H+ + phosphatidyl-L-serine (1-16:1, 2-18:1) → carbon dioxide + phosphatidylethanolamine (1-16:1, 2-18:1) | mitochondrial membrane | 4.1.1.65 | PSD1 | -
PS decarboxylase (1-18:0, 2-18:1), mitochondrial membrane | H+ + phosphatidyl-L-serine (1-18:0, 2-18:1) → carbon dioxide + phosphatidylethanolamine (1-18:0, 2-18:1) | mitochondrial membrane | 4.1.1.65 | PSD1 | -
PS decarboxylase (1-18:1, 2-18:1), mitochondrial membrane | H+ + phosphatidyl-L-serine (1-18:1, 2-18:1) → carbon dioxide + phosphatidylethanolamine (1-18:1, 2-18:1) | mitochondrial membrane | 4.1.1.65 | PSD1 | -
PS decarboxylase (1-16:0, 2-16:1), Golgi membrane | phosphatidyl-L-serine (1-16:0, 2-16:1) + H+ → carbon dioxide + phosphatidylethanolamine (1-16:0, 2-16:1) | Golgi membrane | 4.1.1.65 | PSD2 | -
PS decarboxylase (1-16:1, 2-16:1), Golgi membrane | H+ + phosphatidyl-L-serine (1-16:1, 2-16:1) → carbon dioxide + phosphatidylethanolamine (1-16:1, 2-16:1) | Golgi membrane | 4.1.1.65 | PSD2 | -
PS decarboxylase (1-18:0, 2-16:1), Golgi membrane | H+ + phosphatidyl-L-serine (1-18:0, 2-16:1) → carbon dioxide + phosphatidylethanolamine (1-18:0, 2-16:1) | Golgi membrane | 4.1.1.65 | PSD2 | -
PS decarboxylase (1-18:1, 2-16:1), Golgi membrane | H+ + phosphatidyl-L-serine (1-18:1, 2-16:1) → carbon dioxide + phosphatidylethanolamine (1-18:1, 2-16:1) | Golgi membrane | 4.1.1.65 | PSD2 | -
PS decarboxylase (1-16:0, 2-18:1), Golgi membrane | H+ + phosphatidyl-L-serine (1-16:0, 2-18:1) → carbon dioxide + phosphatidylethanolamine (1-16:0, 2-18:1) | Golgi membrane | 4.1.1.65 | PSD2 | -
PS decarboxylase (1-16:1, 2-18:1), Golgi membrane | H+ + phosphatidyl-L-serine (1-16:1, 2-18:1) → carbon dioxide + phosphatidylethanolamine (1-16:1, 2-18:1) | Golgi membrane | 4.1.1.65 | PSD2 | -
PS decarboxylase (1-18:0, 2-18:1), Golgi membrane | H+ + phosphatidyl-L-serine (1-18:0, 2-18:1) → carbon dioxide + phosphatidylethanolamine (1-18:0, 2-18:1) | Golgi membrane | 4.1.1.65 | PSD2 | -
PS decarboxylase (1-18:1, 2-18:1), Golgi membrane | H+ + phosphatidyl-L-serine (1-18:1, 2-18:1) → carbon dioxide + phosphatidylethanolamine (1-18:1, 2-18:1) | Golgi membrane | 4.1.1.65 | PSD2 | -
PS decarboxylase (1-16:0, 2-16:1), vacuolar membrane | phosphatidyl-L-serine (1-16:0, 2-16:1) + H+ → carbon dioxide + phosphatidylethanolamine (1-16:0, 2-16:1) | vacuolar membrane | 4.1.1.65 | PSD2 | -
PS decarboxylase (1-16:1, 2-16:1), vacuolar membrane | H+ + phosphatidyl-L-serine (1-16:1, 2-16:1) → carbon dioxide + phosphatidylethanolamine (1-16:1, 2-16:1) | vacuolar membrane | 4.1.1.65 | PSD2 | -
PS decarboxylase (1-18:0, 2-16:1), vacuolar membrane | H+ + phosphatidyl-L-serine (1-18:0, 2-16:1) → carbon dioxide + phosphatidylethanolamine (1-18:0, 2-16:1) | vacuolar membrane | 4.1.1.65 | PSD2 | -
PS decarboxylase (1-18:1, 2-16:1), vacuolar membrane | H+ + phosphatidyl-L-serine (1-18:1, 2-16:1) → carbon dioxide + phosphatidylethanolamine (1-18:1, 2-16:1) | vacuolar membrane | 4.1.1.65 | PSD2 | -
PS decarboxylase (1-16:0, 2-18:1), vacuolar membrane | H+ + phosphatidyl-L-serine (1-16:0, 2-18:1) → carbon dioxide + phosphatidylethanolamine (1-16:0, 2-18:1) | vacuolar membrane | 4.1.1.65 | PSD2 | -
PS decarboxylase (1-16:1, 2-18:1), vacuolar membrane | H+ + phosphatidyl-L-serine (1-16:1, 2-18:1) → carbon dioxide + phosphatidylethanolamine (1-16:1, 2-18:1) | vacuolar membrane | 4.1.1.65 | PSD2 | -
PS decarboxylase (1-18:0, 2-18:1), vacuolar membrane | H+ + phosphatidyl-L-serine (1-18:0, 2-18:1) → carbon dioxide + phosphatidylethanolamine (1-18:0, 2-18:1) | vacuolar membrane | 4.1.1.65 | PSD2 | -
PS decarboxylase (1-18:1, 2-18:1), vacuolar membrane | H+ + phosphatidyl-L-serine (1-18:1, 2-18:1) → carbon dioxide + phosphatidylethanolamine (1-18:1, 2-18:1) | vacuolar membrane | 4.1.1.65 | PSD2 | -
PC phospholipase B (1-16:0, 2-16:1), cell envelope | phosphatidylcholine (1-16:0, 2-16:1) + H2O → H+ + 1-acylglycerophosphocholine (16:0) + palmitoleate | cell envelope | 3.1.1.5 | PLB1 | -
LPC phospholipase B (16:0), cell envelope | H2O + 1-acylglycerophosphocholine (16:0) → H+ + sn-glycero-3-phosphocholine + palmitate | cell envelope | 3.1.1.5 | PLB1 | -
PC phospholipase B (1-16:1, 2-16:1), cell envelope | H2O + phosphatidylcholine (1-16:1, 2-16:1) → H+ + palmitoleate + 1-acylglycerophosphocholine (16:1) | cell envelope | 3.1.1.5 | PLB1 | -
LPC phospholipase B (16:1), cell envelope | H2O + 1-acylglycerophosphocholine (16:1) → H+ + sn-glycero-3-phosphocholine + palmitoleate | cell envelope | 3.1.1.5 | PLB1 | -
PC phospholipase B (1-18:0, 2-16:1), cell envelope | H2O + phosphatidylcholine (1-18:0, 2-16:1) → H+ + palmitoleate + 1-acylglycerophosphocholine (18:0) | cell envelope | 3.1.1.5 | PLB1 | -
LPC phospholipase B (18:0), cell envelope | H2O + 1-acylglycerophosphocholine (18:0) → H+ + sn-glycero-3-phosphocholine + stearate | cell envelope | 3.1.1.5 | PLB1 | -
PC phospholipase B (1-18:1, 2-16:1), cell envelope | H2O + phosphatidylcholine (1-18:1, 2-16:1) → H+ + palmitoleate + 1-acylglycerophosphocholine (18:1) | cell envelope | 3.1.1.5 | PLB1 | -
LPC phospholipase B (18:1), cell envelope | H2O + 1-acylglycerophosphocholine (18:1) → H+ + sn-glycero-3-phosphocholine + oleate | cell envelope | 3.1.1.5 | PLB1 | -
PC phospholipase B (1-16:0, 2-18:1), cell envelope | H2O + phosphatidylcholine (1-16:0, 2-18:1) → H+ + 1-acylglycerophosphocholine (16:0) + oleate | cell envelope | 3.1.1.5 | PLB1 | -
PC phospholipase B (1-16:1, 2-18:1), cell envelope | H2O + phosphatidylcholine (1-16:1, 2-18:1) → H+ + 1-acylglycerophosphocholine (16:1) + oleate | cell envelope | 3.1.1.5 | PLB1 | -
PC phospholipase B (1-18:0, 2-18:1), cell envelope | H2O + phosphatidylcholine (1-18:0, 2-18:1) → H+ + 1-acylglycerophosphocholine (18:0) + oleate | cell envelope | 3.1.1.5 | PLB1 | -
PC phospholipase B (1-18:1, 2-18:1), cell envelope | H2O + phosphatidylcholine (1-18:1, 2-18:1) → H+ + 1-acylglycerophosphocholine (18:1) + oleate | cell envelope | 3.1.1.5 | PLB1 | -
PE phospholipase B (1-16:0, 2-16:1), cell envelope | H2O + phosphatidylethanolamine (1-16:0, 2-16:1) → H+ + palmitoleate + 1-acylglycerophosphoethanolamine (16:0) | cell envelope | 3.1.1.5 | PLB2 or PLB1 | -
LPE phospholipase B (16:0), cell envelope | H2O + 1-acylglycerophosphoethanolamine (16:0) → H+ + palmitate + sn-glycero-3-phosphoethanolamine | cell envelope | 3.1.1.5 | PLB2 or PLB1 | -
PE phospholipase B (1-16:1, 2-16:1), cell envelope | H2O + phosphatidylethanolamine (1-16:1, 2-16:1) → H+ + palmitoleate + 1-acylglycerophosphoethanolamine (16:1) | cell envelope | 3.1.1.5 | PLB2 or PLB1 | -
LPE phospholipase B (16:1), cell envelope | H2O + 1-acylglycerophosphoethanolamine (16:1) → H+ + palmitoleate + sn-glycero-3-phosphoethanolamine | cell envelope | 3.1.1.5 | PLB2 or PLB1 | -
PE phospholipase B (1-18:0, 2-16:1), cell envelope | H2O + phosphatidylethanolamine (1-18:0, 2-16:1) → H+ + palmitoleate + 1-acylglycerophosphoethanolamine (18:0) | cell envelope | 3.1.1.5 | PLB2 or PLB1 | -
LPE phospholipase B (18:0), cell envelope | H2O + 1-acylglycerophosphoethanolamine (18:0) → H+ + stearate + sn-glycero-3-phosphoethanolamine | cell envelope | 3.1.1.5 | PLB2 or PLB1 | -
PE phospholipase B (1-18:1, 2-16:1), cell envelope | H2O + phosphatidylethanolamine (1-18:1, 2-16:1) → H+ + palmitoleate + 1-acylglycerophosphoethanolamine (18:1) | cell envelope | 3.1.1.5 | PLB2 or PLB1 | -
LPE phospholipase B (18:1), cell envelope | H2O + 1-acylglycerophosphoethanolamine (18:1) → H+ + oleate + sn-glycero-3-phosphoethanolamine | cell envelope | 3.1.1.5 | PLB2 or PLB1 | -
PE phospholipase B (1-16:0, 2-18:1), cell envelope | H2O + phosphatidylethanolamine (1-16:0, 2-18:1) → H+ + oleate + 1-acylglycerophosphoethanolamine (16:0) | cell envelope | 3.1.1.5 | PLB2 or PLB1 | -
PE phospholipase B (1-16:1, 2-18:1), cell envelope | H2O + phosphatidylethanolamine (1-16:1, 2-18:1) → H+ + oleate + 1-acylglycerophosphoethanolamine (16:1) | cell envelope | 3.1.1.5 | PLB2 or PLB1 | -
PE phospholipase B (1-18:0, 2-18:1), cell envelope | H2O + phosphatidylethanolamine (1-18:0, 2-18:1) → H+ + oleate + 1-acylglycerophosphoethanolamine (18:0) | cell envelope | 3.1.1.5 | PLB2 or PLB1 | -
PE phospholipase B (1-18:1, 2-18:1), cell envelope | H2O + phosphatidylethanolamine (1-18:1, 2-18:1) → H+ + oleate + 1-acylglycerophosphoethanolamine (18:1) | cell envelope | 3.1.1.5 | PLB2 or PLB1 | -
PS phospholipase B (1-16:0, 2-16:1), cell envelope | H2O + phosphatidyl-L-serine (1-16:0, 2-16:1) → H+ + palmitoleate + 1-acylglycerophosphoserine (16:0) | cell envelope | 3.1.1.5 | PLB2 or PLB3 | -
LPS phospholipase B (16:0), cell envelope | H2O + 1-acylglycerophosphoserine (16:0) → H+ + palmitate + sn-glycero-3-phosphoserine | cell envelope | 3.1.1.5 | PLB2 or PLB3 | -
PS phospholipase B (1-16:1, 2-16:1), cell envelope | H2O + phosphatidyl-L-serine (1-16:1, 2-16:1) → H+ + palmitoleate + 1-acylglycerophosphoserine (16:1) | cell envelope | 3.1.1.5 | PLB2 or PLB3 | -
LPS phospholipase B (16:1), cell envelope | H2O + 1-acylglycerophosphoserine (16:1) → H+ + palmitoleate + sn-glycero-3-phosphoserine | cell envelope | 3.1.1.5 | PLB2 or PLB3 | -
PS phospholipase B (1-18:0, 2-16:1), cell envelope | H2O + phosphatidyl-L-serine (1-18:0, 2-16:1) → H+ + palmitoleate + 1-acylglycerophosphoserine (18:0) | cell envelope | 3.1.1.5 | PLB2 or PLB3 | -
LPS phospholipase B (18:0), cell envelope | H2O + 1-acylglycerophosphoserine (18:0) → H+ + stearate + sn-glycero-3-phosphoserine | cell envelope | 3.1.1.5 | PLB2 or PLB3 | -
PS phospholipase B (1-18:1, 2-16:1), cell envelope | H2O + phosphatidyl-L-serine (1-18:1, 2-16:1) → H+ + palmitoleate + 1-acylglycerophosphoserine (18:1) | cell envelope | 3.1.1.5 | PLB2 or PLB3 | -
LPS phospholipase B (18:1), cell envelope | H2O + 1-acylglycerophosphoserine (18:1) → H+ + oleate + sn-glycero-3-phosphoserine | cell envelope | 3.1.1.5 | PLB2 or PLB3 | -
PS phospholipase B (1-16:0, 2-18:1), cell envelope | H2O + phosphatidyl-L-serine (1-16:0, 2-18:1) → H+ + oleate + 1-acylglycerophosphoserine (16:0) | cell envelope | 3.1.1.5 | PLB2 or PLB3 | -
PS phospholipase B (1-16:1, 2-18:1), cell envelope | H2O + phosphatidyl-L-serine (1-16:1, 2-18:1) → H+ + oleate + 1-acylglycerophosphoserine (16:1) | cell envelope | 3.1.1.5 | PLB2 or PLB3 | -
PS phospholipase B (1-18:0, 2-18:1), cell envelope | H2O + phosphatidyl-L-serine (1-18:0, 2-18:1) → H+ + oleate + 1-acylglycerophosphoserine (18:0) | cell envelope | 3.1.1.5 | PLB2 or PLB3 | -
PS phospholipase B (1-18:1, 2-18:1), cell envelope | H2O + phosphatidyl-L-serine (1-18:1, 2-18:1) → H+ + oleate + 1-acylglycerophosphoserine (18:1) | cell envelope | 3.1.1.5 | PLB2 or PLB3 | -
PI phospholipase B (1-16:0, 2-16:1), cell envelope | 1-phosphatidyl-1D-myo-inositol (1-16:0, 2-16:1) + H2O → H+ + palmitoleate + 1-acylglycerophosphoinositol (16:0) | cell envelope | 3.1.1.5 | PLB3 | -
LPI phospholipase B (16:0), cell envelope | H2O + 1-acylglycerophosphoinositol (16:0) → H+ + palmitate + 1-(sn-glycero-3-phospho)-1D-myo-inositol | cell envelope | 3.1.1.5 | PLB3 | -
PI phospholipase B (1-16:1, 2-16:1), cell envelope | 1-phosphatidyl-1D-myo-inositol (1-16:1, 2-16:1) + H2O → H+ + palmitoleate + 1-acylglycerophosphoinositol (16:1) | cell envelope | 3.1.1.5 | PLB3 | -
LPI phospholipase B (16:1), cell envelope | H2O + 1-acylglycerophosphoinositol (16:1) → H+ + palmitoleate + 1-(sn-glycero-3-phospho)-1D-myo-inositol | cell envelope | 3.1.1.5 | PLB3 | -
PI phospholipase B (1-18:0, 2-16:1), cell envelope | 1-phosphatidyl-1D-myo-inositol (1-18:0, 2-16:1) + H2O → H+ + palmitoleate + 1-acylglycerophosphoinositol (18:0) | cell envelope | 3.1.1.5 | PLB3 | -
LPI phospholipase B (18:0), cell envelope | H2O + 1-acylglycerophosphoinositol (18:0) → H+ + stearate + 1-(sn-glycero-3-phospho)-1D-myo-inositol | cell envelope | 3.1.1.5 | PLB3 | -
PI phospholipase B (1-18:1, 2-16:1), cell envelope | 1-phosphatidyl-1D-myo-inositol (1-18:1, 2-16:1) + H2O → H+ + palmitoleate + 1-acylglycerophosphoinositol (18:1) | cell envelope | 3.1.1.5 | PLB3 | -
LPI phospholipase B (18:1), cell envelope | H2O + 1-acylglycerophosphoinositol (18:1) → H+ + oleate + 1-(sn-glycero-3-phospho)-1D-myo-inositol | cell envelope | 3.1.1.5 | PLB3 | -
PI phospholipase B (1-16:0, 2-18:1), cell envelope | 1-phosphatidyl-1D-myo-inositol (1-16:0, 2-18:1) + H2O → H+ + oleate + 1-acylglycerophosphoinositol (16:0) | cell envelope | 3.1.1.5 | PLB3 | -
PI phospholipase B (1-16:1, 2-18:1), cell envelope | 1-phosphatidyl-1D-myo-inositol (1-16:1, 2-18:1) + H2O → H+ + oleate + 1-acylglycerophosphoinositol (16:1) | cell envelope | 3.1.1.5 | PLB3 | -
PI phospholipase B (1-18:0, 2-18:1), cell envelope | 1-phosphatidyl-1D-myo-inositol (1-18:0, 2-18:1) + H2O → H+ + oleate + 1-acylglycerophosphoinositol (18:0) | cell envelope | 3.1.1.5 | PLB3 | -
PI phospholipase B (1-18:1, 2-18:1), cell envelope | 1-phosphatidyl-1D-myo-inositol (1-18:1, 2-18:1) + H2O → H+ + oleate + 1-acylglycerophosphoinositol (18:1) | cell envelope | 3.1.1.5 | PLB3 | -
PC phospholipase D (1-16:0, 2-16:1), cell envelope | phosphatidylcholine (1-16:0, 2-16:1) + H2O → choline + H+ + phosphatidate (1-16:0, 2-16:1) | cell envelope | 3.1.4.4 | SPO14 | -
PC phospholipase D (1-16:1, 2-16:1), cell envelope | H2O + phosphatidylcholine (1-16:1, 2-16:1) → choline + H+ + phosphatidate (1-16:1, 2-16:1) | cell envelope | 3.1.4.4 | SPO14 | -
PC phospholipase D (1-18:0, 2-16:1), cell envelope | H2O + phosphatidylcholine (1-18:0, 2-16:1) → choline + H+ + phosphatidate (1-18:0, 2-16:1) | cell envelope | 3.1.4.4 | SPO14 | -
PC phospholipase D (1-18:1, 2-16:1), cell envelope | H2O + phosphatidylcholine (1-18:1, 2-16:1) → choline + H+ + phosphatidate (1-18:1, 2-16:1) | cell envelope | 3.1.4.4 | SPO14 | -
PC phospholipase D (1-16:0, 2-18:1), cell envelope | H2O + phosphatidylcholine (1-16:0, 2-18:1) → choline + H+ + phosphatidate (1-16:0, 2-18:1) | cell envelope | 3.1.4.4 | SPO14 | -
PC phospholipase D (1-16:1, 2-18:1), cell envelope | H2O + phosphatidylcholine (1-16:1, 2-18:1) → choline + H+ + phosphatidate (1-16:1, 2-18:1) | cell envelope | 3.1.4.4 | SPO14 | -
PC phospholipase D (1-18:0, 2-18:1), cell envelope | H2O + phosphatidylcholine (1-18:0, 2-18:1) → choline + H+ + phosphatidate (1-18:0, 2-18:1) | cell envelope | 3.1.4.4 | SPO14 | -
PC phospholipase D (1-18:1, 2-18:1), cell envelope | H2O + phosphatidylcholine (1-18:1, 2-18:1) → choline + H+ + phosphatidate (1-18:1, 2-18:1) | cell envelope | 3.1.4.4 | SPO14 | -
DGPP phosphatase (1-16:0, 2-16:1), vacuolar membrane | H2O + 1,2-diacylglycerol 3-diphosphate (1-16:0, 2-16:1) → phosphatidate (1-16:0, 2-16:1) + phosphate + H+ | vacuolar membrane | 3.1.3.4, 3.1.3.81 | DPP1 | -
PA phosphatase (1-16:0, 2-16:1), vacuolar membrane | phosphatidate (1-16:0, 2-16:1) + H2O → phosphate + diglyceride (1-16:0, 2-16:1) | vacuolar membrane | 3.1.3.4, 3.1.3.81 | DPP1 | -
DGPP phosphatase (1-16:1, 2-16:1), vacuolar membrane | H2O + 1,2-diacylglycerol 3-diphosphate (1-16:1, 2-16:1) → phosphate + phosphatidate (1-16:1, 2-16:1) + H+ | vacuolar membrane | 3.1.3.4, 3.1.3.81 | DPP1 | -
PA phosphatase (1-16:1, 2-16:1), vacuolar membrane | H2O + phosphatidate (1-16:1, 2-16:1) → phosphate + diglyceride (1-16:1, 2-16:1) | vacuolar membrane | 3.1.3.4, 3.1.3.81 | DPP1 | -
DGPP phosphatase (1-18:0, 2-16:1), vacuolar membrane | H2O + 1,2-diacylglycerol 3-diphosphate (1-18:0, 2-16:1) → phosphate + phosphatidate (1-18:0, 2-16:1) + H+ | vacuolar membrane | 3.1.3.4, 3.1.3.81 | DPP1 | -
PA phosphatase (1-18:0, 2-16:1), vacuolar membrane | H2O + phosphatidate (1-18:0, 2-16:1) → phosphate + diglyceride (1-18:0, 2-16:1) | vacuolar membrane | 3.1.3.4, 3.1.3.81 | DPP1 | -
DGPP phosphatase (1-18:1, 2-16:1), vacuolar membrane | H2O + 1,2-diacylglycerol 3-diphosphate (1-18:1, 2-16:1) → phosphate + phosphatidate (1-18:1, 2-16:1) + H+ | vacuolar membrane | 3.1.3.4, 3.1.3.81 | DPP1 | -
PA phosphatase (1-18:1, 2-16:1), vacuolar membrane | H2O + phosphatidate (1-18:1, 2-16:1) → phosphate + diglyceride (1-18:1, 2-16:1) | vacuolar membrane | 3.1.3.4, 3.1.3.81 | DPP1 | -
DGPP phosphatase (1-16:0, 2-18:1), vacuolar membrane | H2O + 1,2-diacylglycerol 3-diphosphate (1-16:0, 2-18:1) → phosphate + phosphatidate (1-16:0, 2-18:1) + H+ | vacuolar membrane | 3.1.3.4, 3.1.3.81 | DPP1 | -
PA phosphatase (1-16:0, 2-18:1), vacuolar membrane | H2O + phosphatidate (1-16:0, 2-18:1) → phosphate + diglyceride (1-16:0, 2-18:1) | vacuolar membrane | 3.1.3.4, 3.1.3.81 | DPP1 | -
DGPP phosphatase (1-16:1, 2-18:1), vacuolar membrane | H2O + 1,2-diacylglycerol 3-diphosphate (1-16:1, 2-18:1) → phosphate + phosphatidate (1-16:1, 2-18:1) + H+ | vacuolar membrane | 3.1.3.4, 3.1.3.81 | DPP1 | -
PA phosphatase (1-16:1, 2-18:1), vacuolar membrane | H2O + phosphatidate (1-16:1, 2-18:1) → phosphate + diglyceride (1-16:1, 2-18:1) | vacuolar membrane | 3.1.3.4, 3.1.3.81 | DPP1 | -
DGPP phosphatase (1-18:0, 2-18:1), vacuolar membrane | H2O + 1,2-diacylglycerol 3-diphosphate (1-18:0, 2-18:1) → phosphate + phosphatidate (1-18:0, 2-18:1) + H+ | vacuolar membrane | 3.1.3.4, 3.1.3.81 | DPP1 | -
PA phosphatase (1-18:0, 2-18:1), vacuolar membrane | H2O + phosphatidate (1-18:0, 2-18:1) → phosphate + diglyceride (1-18:0, 2-18:1) | vacuolar membrane | 3.1.3.4, 3.1.3.81 | DPP1 | -
DGPP phosphatase (1-18:1, 2-18:1), vacuolar membrane | H2O + 1,2-diacylglycerol 3-diphosphate (1-18:1, 2-18:1) → phosphate + phosphatidate (1-18:1, 2-18:1) + H+ | vacuolar membrane | 3.1.3.4, 3.1.3.81 | DPP1 | -
PA phosphatase (1-18:1, 2-18:1), vacuolar membrane | H2O + phosphatidate (1-18:1, 2-18:1) → phosphate + diglyceride (1-18:1, 2-18:1) | vacuolar membrane | 3.1.3.4, 3.1.3.81 | DPP1 | -
lysoPA phosphatase (16:0), vacuolar membrane | H2O + 1-acyl-sn-glycerol 3-phosphate (16:0) → phosphate + 1-monoglyceride (16:0) | vacuolar membrane | 3.1.3.4, 3.1.3.81 | DPP1 | -
lysoPA phosphatase (16:1), vacuolar membrane | H2O + 1-acyl-sn-glycerol 3-phosphate (16:1) → phosphate + 1-monoglyceride (16:1) | vacuolar membrane | 3.1.3.4, 3.1.3.81 | DPP1 | -
lysoPA phosphatase (18:0), vacuolar membrane | H2O + 1-acyl-sn-glycerol 3-phosphate (18:0) → phosphate + 1-monoglyceride (18:0) | vacuolar membrane | 3.1.3.4, 3.1.3.81 | DPP1 | -
lysoPA phosphatase (18:1), vacuolar membrane | H2O + 1-acyl-sn-glycerol 3-phosphate (18:1) → phosphate + 1-monoglyceride (18:1) | vacuolar membrane | 3.1.3.4, 3.1.3.81 | DPP1 | -
TAG lipase (1-16:0, 2-16:1, 3-16:0), lipid particle | triglyceride (1-16:0, 2-16:1, 3-16:0) + H2O → H+ + palmitate + diglyceride (1-16:0, 2-16:1) | lipid particle | 3.1.1.-, 3.1.1.3 | LDH1 or TGL4 or TGL3 or TGL5 or ATG15 | -
TAG lipase (1-16:0, 2-16:1, 3-16:1), lipid particle | triglyceride (1-16:0, 2-16:1, 3-16:1) + H2O → H+ + palmitoleate + diglyceride (1-16:0, 2-16:1) | lipid particle | 3.1.1.-, 3.1.1.3 | LDH1 or TGL4 or TGL3 or TGL5 | -
TAG lipase (1-16:0, 2-16:1, 3-18:0), lipid particle | triglyceride (1-16:0, 2-16:1, 3-18:0) + H2O → H+ + stearate + diglyceride (1-16:0, 2-16:1) | lipid particle | 3.1.1.-, 3.1.1.3 | LDH1 or TGL4 or TGL3 or TGL5 | -
TAG lipase (1-16:0, 2-16:1, 3-18:1), lipid particle | triglyceride (1-16:0, 2-16:1, 3-18:1) + H2O → H+ + oleate + diglyceride (1-16:0, 2-16:1) | lipid particle | 3.1.1.-, 3.1.1.3 | LDH1 or TGL4 or TGL3 or TGL5 | -
TAG lipase (1-16:1, 2-16:1, 3-16:0), lipid particle | triglyceride (1-16:1, 2-16:1, 3-16:0) + H2O → H+ + palmitate + diglyceride (1-16:1, 2-16:1) | lipid particle | 3.1.1.-, 3.1.1.3 | LDH1 or TGL4 or TGL3 or TGL5 | -
TAG lipase (1-16:1, 2-16:1, 3-16:1), lipid particle | triglyceride (1-16:1, 2-16:1, 3-16:1) + H2O → H+ + palmitoleate + diglyceride (1-16:1, 2-16:1) | lipid particle | 3.1.1.-, 3.1.1.3 | LDH1 or TGL4 or TGL3 or TGL5 | -
TAG lipase (1-16:1, 2-16:1, 3-18:0), lipid particle | triglyceride (1-16:1, 2-16:1, 3-18:0) + H2O → H+ + stearate + diglyceride (1-16:1, 2-16:1) | lipid particle | 3.1.1.-, 3.1.1.3 | LDH1 or TGL4 or TGL3 or TGL5 | -
TAG lipase (1-16:1, 2-16:1, 3-18:1), lipid particle | triglyceride (1-16:1, 2-16:1, 3-18:1) + H2O → H+ + oleate + diglyceride (1-16:1, 2-16:1) | lipid particle | 3.1.1.-, 3.1.1.3 | LDH1 or TGL4 or TGL3 or TGL5 | -
TAG lipase (1-18:0, 2-16:1, 3-16:0), lipid particle | triglyceride (1-18:0, 2-16:1, 3-16:0) + H2O → H+ + palmitate + diglyceride (1-18:0, 2-16:1) | lipid particle | 3.1.1.-, 3.1.1.3 | LDH1 or TGL4 or TGL3 or TGL5 | -
TAG lipase (1-18:0, 2-16:1, 3-16:1), lipid particle | triglyceride (1-18:0, 2-16:1, 3-16:1) + H2O → H+ + palmitoleate + diglyceride (1-18:0, 2-16:1) | lipid particle | 3.1.1.-, 3.1.1.3 | LDH1 or TGL4 or TGL3 or TGL5 | -
TAG lipase (1-18:0, 2-16:1, 3-18:0), lipid particle | triglyceride (1-18:0, 2-16:1, 3-18:0) + H2O → H+ + stearate + diglyceride (1-18:0, 2-16:1) | lipid particle | 3.1.1.-, 3.1.1.3 | LDH1 or TGL4 or TGL3 or TGL5 | -
TAG lipase (1-18:0, 2-16:1, 3-18:1), lipid particle | triglyceride (1-18:0, 2-16:1, 3-18:1) + H2O → H+ + oleate + diglyceride (1-18:0, 2-16:1) | lipid particle | 3.1.1.-, 3.1.1.3 | LDH1 or TGL4 or TGL3 or TGL5 | -
TAG lipase (1-18:1, 2-16:1, 3-16:0), lipid particle | triglyceride (1-18:1, 2-16:1, 3-16:0) + H2O → H+ + palmitate + diglyceride (1-18:1, 2-16:1) | lipid particle | 3.1.1.-, 3.1.1.3 | LDH1 or TGL4 or TGL3 or TGL5 | -
TAG lipase (1-18:1, 2-16:1, 3-16:1), lipid particle | triglyceride (1-18:1, 2-16:1, 3-16:1) + H2O → H+ + palmitoleate + diglyceride (1-18:1, 2-16:1) | lipid particle | 3.1.1.-, 3.1.1.3 | LDH1 or TGL4 or TGL3 or TGL5 | -
TAG lipase (1-18:1, 2-16:1, 3-18:0), lipid particle | triglyceride (1-18:1, 2-16:1, 3-18:0) + H2O → H+ + stearate + diglyceride (1-18:1, 2-16:1) | lipid particle | 3.1.1.-, 3.1.1.3 | LDH1 or TGL4 or TGL3 or TGL5 | -
TAG lipase (1-18:1, 2-16:1, 3-18:1), lipid particle | triglyceride (1-18:1, 2-16:1, 3-18:1) + H2O → H+ + oleate + diglyceride (1-18:1, 2-16:1) | lipid particle | 3.1.1.-, 3.1.1.3 | LDH1 or TGL4 or TGL3 or TGL5 | -
TAG lipase (1-16:0, 2-18:1, 3-16:0), lipid particle | triglyceride (1-16:0, 2-18:1, 3-16:0) + H2O → H+ + palmitate + diglyceride (1-16:0, 2-18:1) | lipid particle | 3.1.1.-, 3.1.1.3 | LDH1 or TGL4 or TGL3 or TGL5 | -
TAG lipase (1-16:0, 2-18:1, 3-16:1), lipid particle | triglyceride (1-16:0, 2-18:1, 3-16:1) + H2O → H+ + palmitoleate + diglyceride (1-16:0, 2-18:1) | lipid particle | 3.1.1.-, 3.1.1.3 | LDH1 or TGL4 or TGL3 or TGL5 | -
TAG lipase (1-16:0, 2-18:1, 3-18:0), lipid particle | triglyceride (1-16:0, 2-18:1, 3-18:0) + H2O → H+ + stearate + diglyceride (1-16:0, 2-18:1) | lipid particle | 3.1.1.-, 3.1.1.3 | LDH1 or TGL4 or TGL3 or TGL5 | -
TAG lipase (1-16:0, 2-18:1, 3-18:1), lipid particle | triglyceride (1-16:0, 2-18:1, 3-18:1) + H2O → H+ + oleate + diglyceride (1-16:0, 2-18:1) | lipid particle | 3.1.1.-, 3.1.1.3 | LDH1 or TGL4 or TGL3 or TGL5 | -
TAG lipase (1-16:1, 2-18:1, 3-16:0), lipid particle | triglyceride (1-16:1, 2-18:1, 3-16:0) + H2O → H+ + palmitate + diglyceride (1-16:1, 2-18:1) | lipid particle | 3.1.1.-, 3.1.1.3 | LDH1 or TGL4 or TGL3 or TGL5 | -
TAG lipase (1-16:1, 2-18:1, 3-16:1), lipid particle | triglyceride (1-16:1, 2-18:1, 3-16:1) + H2O → H+ + palmitoleate + diglyceride (1-16:1, 2-18:1) | lipid particle | 3.1.1.-, 3.1.1.3 | LDH1 or TGL4 or TGL3 or TGL5 | -
TAG lipase (1-16:1, 2-18:1, 3-18:0), lipid particle | triglyceride (1-16:1, 2-18:1, 3-18:0) + H2O → H+ + stearate + diglyceride (1-16:1, 2-18:1) | lipid particle | 3.1.1.-, 3.1.1.3 | LDH1 or TGL4 or TGL3 or TGL5 | -
TAG lipase (1-16:1, 2-18:1, 3-18:1), lipid particle | triglyceride (1-16:1, 2-18:1, 3-18:1) + H2O → H+ + oleate + diglyceride (1-16:1, 2-18:1) | lipid particle | 3.1.1.-, 3.1.1.3 | LDH1 or TGL4 or TGL3 or TGL5 | -
TAG lipase (1-18:0, 2-18:1, 3-16:0), lipid particle | triglyceride (1-18:0, 2-18:1, 3-16:0) + H2O → H+ + palmitate + diglyceride (1-18:0, 2-18:1) | lipid particle | 3.1.1.-, 3.1.1.3 | LDH1 or TGL4 or TGL3 or TGL5 | -
TAG lipase (1-18:0, 2-18:1, 3-16:1), lipid particle | triglyceride (1-18:0, 2-18:1, 3-16:1) + H2O → H+ + palmitoleate + diglyceride (1-18:0, 2-18:1) | lipid particle | 3.1.1.-, 3.1.1.3 | LDH1 or TGL4 or TGL3 or TGL5 | -
TAG lipase (1-18:0, 2-18:1, 3-18:0), lipid particle | triglyceride (1-18:0, 2-18:1, 3-18:0) + H2O → H+ + stearate + diglyceride (1-18:0, 2-18:1) | lipid particle | 3.1.1.-, 3.1.1.3 | LDH1 or TGL4 or TGL3 or TGL5 | -
TAG lipase (1-18:0, 2-18:1, 3-18:1), lipid particle | triglyceride (1-18:0, 2-18:1, 3-18:1) + H2O → H+ + oleate + diglyceride (1-18:0, 2-18:1) | lipid particle | 3.1.1.-, 3.1.1.3 | LDH1 or TGL4 or TGL3 or TGL5 | -
TAG lipase (1-18:1, 2-18:1, 3-16:0), lipid particle | triglyceride (1-18:1, 2-18:1, 3-16:0) + H2O → H+ + palmitate + diglyceride (1-18:1, 2-18:1) | lipid particle | 3.1.1.-, 3.1.1.3 | LDH1 or TGL4 or TGL3 or TGL5 | -
TAG lipase (1-18:1, 2-18:1, 3-16:1), lipid particle | triglyceride (1-18:1, 2-18:1, 3-16:1) + H2O → H+ + palmitoleate + diglyceride (1-18:1, 2-18:1) | lipid particle | 3.1.1.-, 3.1.1.3 | LDH1 or TGL4 or TGL3 or TGL5 | -
TAG lipase (1-18:1, 2-18:1, 3-18:0), lipid particle | triglyceride (1-18:1, 2-18:1, 3-18:0) + H2O → H+ + stearate + diglyceride (1-18:1, 2-18:1) | lipid particle | 3.1.1.-, 3.1.1.3 | LDH1 or TGL4 or TGL3 or TGL5 | -
TAG lipase (1-18:1, 2-18:1, 3-18:1), lipid particle | triglyceride (1-18:1, 2-18:1, 3-18:1) + H2O → H+ + oleate + diglyceride (1-18:1, 2-18:1) | lipid particle | 3.1.1.-, 3.1.1.3 | LDH1 or TGL4 or TGL3 or TGL5 | -
PC phospholipase A2 (1-16:0, 2-16:1), lipid particle | H2O + phosphatidylcholine (1-16:0, 2-16:1) → H+ + palmitoleate + 1-acylglycerophosphocholine (16:0) | lipid particle | 3.1.1.3 | TGL4 | -
PC phospholipase A2 (1-16:1, 2-16:1), lipid particle | H2O + phosphatidylcholine (1-16:1, 2-16:1) → H+ + palmitoleate + 1-acylglycerophosphocholine (16:1) | lipid particle | 3.1.1.3 | TGL4 | -
PC phospholipase A2 (1-18:0, 2-16:1), lipid particle | H2O + phosphatidylcholine (1-18:0, 2-16:1) → H+ + palmitoleate + 1-acylglycerophosphocholine (18:0) | lipid particle | 3.1.1.3 | TGL4 | -
PC phospholipase A2 (1-18:1, 2-16:1), lipid particle | H2O + phosphatidylcholine (1-18:1, 2-16:1) → H+ + palmitoleate + 1-acylglycerophosphocholine (18:1) | lipid particle | 3.1.1.3 | TGL4 | -
PC phospholipase A2 (1-16:0, 2-18:1), lipid particle | H2O + phosphatidylcholine (1-16:0, 2-18:1) → H+ + oleate + 1-acylglycerophosphocholine (16:0) | lipid particle | 3.1.1.3 | TGL4 | -
PC phospholipase A2 (1-16:1, 2-18:1), lipid particle | H2O + phosphatidylcholine (1-16:1, 2-18:1) → H+ + oleate + 1-acylglycerophosphocholine (16:1) | lipid particle | 3.1.1.3 | TGL4 | -
PC phospholipase A2 (1-18:0, 2-18:1), lipid particle | H2O + phosphatidylcholine (1-18:0, 2-18:1) → H+ + oleate + 1-acylglycerophosphocholine (18:0) | lipid particle | 3.1.1.3 | TGL4 | -
PC phospholipase A2 (1-18:1, 2-18:1), lipid particle | H2O + phosphatidylcholine (1-18:1, 2-18:1) → H+ + oleate + 1-acylglycerophosphocholine (18:1) | lipid particle | 3.1.1.3 | TGL4 | -
PE phospholipase A2 (1-16:0, 2-16:1), lipid particle | H2O + phosphatidylethanolamine (1-16:0, 2-16:1) → H+ + palmitoleate + 1-acylglycerophosphoethanolamine (16:0) | lipid particle | 3.1.1.3 | TGL4 | -
PE phospholipase A2 (1-16:1, 2-16:1), lipid particle | H2O + phosphatidylethanolamine (1-16:1, 2-16:1) → H+ + palmitoleate + 1-acylglycerophosphoethanolamine (16:1) | lipid particle | 3.1.1.3 | TGL4 | -
PE phospholipase A2 (1-18:0, 2-16:1), lipid particle | H2O + phosphatidylethanolamine (1-18:0, 2-16:1) → H+ + palmitoleate + 1-acylglycerophosphoethanolamine (18:0) | lipid particle | 3.1.1.3 | TGL4 | -
PE phospholipase A2 (1-18:1, 2-16:1), lipid particle | H2O + phosphatidylethanolamine (1-18:1, 2-16:1) → H+ + palmitoleate + 1-acylglycerophosphoethanolamine (18:1) | lipid particle | 3.1.1.3 | TGL4 | -
PE phospholipase A2 (1-16:0, 2-18:1), lipid particle | H2O + phosphatidylethanolamine (1-16:0, 2-18:1) → H+ + oleate + 1-acylglycerophosphoethanolamine (16:0) | lipid particle | 3.1.1.3 | TGL4 | -
PE phospholipase A2 (1-16:1, 2-18:1), lipid particle | H2O + phosphatidylethanolamine (1-16:1, 2-18:1) → H+ + oleate + 1-acylglycerophosphoethanolamine (16:1) | lipid particle | 3.1.1.3 | TGL4 | -
PE phospholipase A2 (1-18:0, 2-18:1), lipid particle | H2O + phosphatidylethanolamine (1-18:0, 2-18:1) → H+ + oleate + 1-acylglycerophosphoethanolamine (18:0) | lipid particle | 3.1.1.3 | TGL4 | -
PE phospholipase A2 (1-18:1, 2-18:1), lipid particle | H2O + phosphatidylethanolamine (1-18:1, 2-18:1) → H+ + oleate + 1-acylglycerophosphoethanolamine (18:1) | lipid particle | 3.1.1.3 | TGL4 | -
glycerol-3-phosphate dehydrogenase (fad) | FAD + glycerol 3-phosphate → dihydroxyacetone phosphate + FADH2 | mitochondrion | 1.1.5.3 | GUT2 | -
glycerol-3-phosphate dehydrogenase (NAD) | dihydroxyacetone phosphate + H+ + NADH → glycerol 3-phosphate + NAD | mitochondrion | 1.1.1.8 | GPD2 | -